645463.57.PATRIC.KEGGprot.bhi (csbl/cdifficile_diet_interactions): Vitamin B6 metabolism
Organism: an organism or community that the file does not name
10 reactions and 5 genes.
The model file names no subsystems; reactions are grouped by the subsystem or pathway that their identifiers have in BiGG, VMH, KEGG or MetaCyc, so a group may be only a fragment of its pathway.
Identifiers like metz:METMT2_0748 are KEGG genes, often of other species, which seem to stand in for this genome's matching genes.

- Pyridoxol + O2 => Pyridoxal + H2O2 in the cytosol. Pyridoxine:oxygen oxidoreductase (deaminating) (EC 1.1.3.12, 1.4.3.5), encoded by metz:METMT2_0748.
- ATP + Pyridoxal <=> ADP + Pyridoxal phosphate + H+ in the cytosol. Rxnbwi-11.D (EC 2.7.1.35), encoded by cdf:CD630_13530.
- PM + H2O + O2 => NH3 + H2O2 + Pyridoxal in the cytosol. Pyridoxamine:oxygen oxidoreductase (deaminating) (EC 1.4.3.5), encoded by metz:METMT2_0748.
- 4-(Phosphonooxy)-threonine + NAD <=> 2-Amino-3-oxo-4-phosphonooxybutyrate + NADH + H+ in the cytosol. NAD-dependent threonine 4-phosphate dehydrogenase (EC 1.1.1.262), encoded by rhj:HZY79_12550.
- H+ + 2-Amino-3-oxo-4-phosphonooxybutyrate => 3-Amino-2-oxopropyl phosphate + CO2 in the cytosol. rxn05116, encoded by rhj:HZY79_12550.
- H2O + 4-(Phosphonooxy)-threonine => 4-Hydroxy-L-threonine + Phosphate in the cytosol. O-Phospho-4-hydroxy-L-threonine phospho-lyase (adding water) (EC 4.2.3.1), encoded by cdc:CD196_1982 or bcg:BCG9842_B3356.
- ATP + Pyridoxol <=> ADP + H+ + Pyridoxine phosphate in the cytosol. 2.7.1.35 (Plastidal) (EC 2.7.1.-), encoded by cdf:CD630_13530.
- Pyridoxine phosphate + O2 => Pyridoxal phosphate + H2O2 in the cytosol. 1.4.3.5 (Plastidal), encoded by metz:METMT2_0748.
- ATP + PM <=> ADP + H+ + Pyridoxamine phosphate in the cytosol. 2.7.1.35 (Plastidal), encoded by cdf:CD630_13530.
- Pyridoxamine phosphate + H2O + O2 => NH3 + Pyridoxal phosphate + H2O2 in the cytosol. 1.4.3.5 (Plastidal), encoded by metz:METMT2_0748.

Genes: metz:METMT2_0748, rhj:HZY79_12550, cdc:CD196_1982, bcg:BCG9842_B3356, cdf:CD630_13530